AGORA2 Acinetobacter baumannii TCDC AB0715: NAD metabolism
Organism: Acinetobacter baumannii TCDC AB0715
19 reactions and 19 genes.

- L-aspartate + H2O + O2 → Hydrogen peroxide + Ammonium + Oxaloacetate in the cytosol. L-aspartate oxidase (EC 1.4.3.16), encoded by Acinetobacter_baumannii_TCDC_AB0715__.RAST.CDS.3113. MetaNetX MNXR81763.
- L-aspartate + Fumarate → H+ + Iminoaspartate + Succinate in the cytosol. L-aspartate oxidase (EC 1.4.3.16), no gene assigned.
- Dihydroxyacetone phosphate + Iminoaspartate → 2 H2O + phosphate + quinolinate(2-) in the cytosol. quinolinate synthase (EC 4.1.99.-), encoded by 980514.3.705.peg. MetaNetX MNXR84092.
- 2 H+ + 5-Phospho-alpha-D-ribose 1-diphosphate + quinolinate(2-) → CO2 + Nicotinate D-ribonucleotide + Diphosphate in the cytosol. Nicotinate-Nucleotide Diphosphorylase (Carboxylating) (EC 2.4.2.19), encoded by 980514.3.77.peg. Rhea 12736; KEGG R03348; MetaNetX MNXR101980.
- ATP + H+ + Nicotinate D-ribonucleotide → Deamino-NAD+ + Diphosphate in the cytosol. Nicotinate-Nucleotide Adenylyltransferase (EC 2.7.7.1, 2.7.7.18), encoded by 980514.3.3082_6.peg. Rhea 22863; KEGG R03005; MetaNetX MNXR101978.
- ATP + Deamino-NAD+ + Ammonium → AMP + H+ + NAD+ + Diphosphate in the cytosol. NAD synthase (nh3) (EC 6.3.1.5, 6.3.5.1), encoded by 980514.3.855.peg. Rhea 21191; KEGG R00189; MetaNetX MNXR101897.
- ATP + Deamino-NAD+ + L-glutamine + H2O → AMP + L-glutamate + H+ + NAD+ + Diphosphate in the cytosol. NAD Synthase (Glutamine-Hydrolysing) (EC 6.3.5.1), encoded by Acinetobacter_baumannii_TCDC_AB0715__.RAST.CDS.874. Rhea 24387; KEGG R00257; MetaNetX MNXR97678.
- 5,6-Dimethylbenzimidazole + Nicotinate D-ribonucleotide → N1-(5-Phospho-alpha-D-ribosyl)-5,6-dimethylbenzimidazole + H+ + Nicotinate in the cytosol. Nicotinate-nucleotide dimethylbenzimidazole phosphoribosyltransferase (EC 2.4.2.21), encoded by Acinetobacter_baumannii_TCDC_AB0715__.RAST.CDS.1991. MetaNetX MNXR3837.
- H+ + Nicotinate + 5-Phospho-alpha-D-ribose 1-diphosphate → Nicotinate D-ribonucleotide + Diphosphate in the cytosol. NAPRTase (EC 2.4.2.11), encoded by Acinetobacter_baumannii_TCDC_AB0715__.RAST.CDS.3948. MetaNetX MNXR101910.
- H2O + Nicotinate D-ribonucleotide → Nicotinate D-ribonucleoside + phosphate in the cytosol. Nicotinate D-Ribonucleotide Phosphohydrolase (EC 3.1.3.-, 3.1.3.5), encoded by Acinetobacter_baumannii_TCDC_AB0715__.RAST.CDS.2097. Rhea 30938; KEGG R03346; MetaNetX MNXR102027.
- H+ + Nicotinate + alpha-D-Ribose 1-phosphate ⇌ Nicotinate D-ribonucleoside + phosphate in the cytosol. nucleotide phosphatase (EC 2.4.2.1), encoded by Acinetobacter_baumannii_TCDC_AB0715__.RAST.CDS.3980. MetaNetX MNXR3856.
- L-aspartate + O2 → Hydrogen peroxide + H+ + Iminoaspartate in the cytosol. L-aspartate oxidase (EC 1.4.3.16), encoded by 980514.3.3062.peg. MetaNetX MNXR81767.
- ATP + NAD+ → ADP + H+ + NADP+ in the cytosol. NAD Kinase (EC 2.7.1.23), encoded by Acinetobacter_baumannii_TCDC_AB0715__.RAST.CDS.2797. Rhea 18632; KEGG R00104; MetaNetX MNXR101882.
- dTTP + NAD+ → dTDP + H+ + NADP+ in the cytosol. NAD kinase (dTTP) (EC 2.7.1.23), encoded by Acinetobacter_baumannii_TCDC_AB0715__.RAST.CDS.2797. MetaNetX MNXR94325.
- phosphate + N-Ribosylnicotinamide ⇌ H+ + Nicotinamide + alpha-D-Ribose 1-phosphate in the cytosol. Purine-Nucleoside Phosphorylase (EC 2.4.2.-, 2.4.2.1), encoded by Acinetobacter_baumannii_TCDC_AB0715__.RAST.CDS.3980. KEGG R02294; MetaNetX MNXR103048.
- H+ + Nicotinamide + 5-Phospho-alpha-D-ribose 1-diphosphate → NMN + Diphosphate in the cytosol. Nicotinamide Ribotide (NMN) Synthetase (EC 2.4.2.12), encoded by Acinetobacter_baumannii_TCDC_AB0715__.RAST.CDS.2175. Rhea 16152; KEGG R01271; MetaNetX MNXR101911.
- ATP + H+ + NMN → NAD+ + Diphosphate in the cytosol. nicotinamide-nucleotide adenylyltransferase (EC 2.7.7.1, 2.7.7.18), encoded by Acinetobacter_baumannii_TCDC_AB0715__.RAST.CDS.3132. Rhea 21363; KEGG R00137; MetaNetX MNXR95841.
- H2O + Nicotinamide → Nicotinate + Ammonium in the cytosol. nicotinamidase (EC 3.5.1.19), encoded by Acinetobacter_baumannii_TCDC_AB0715__.RAST.CDS.3983. MetaNetX MNXR83458.
- NAD+ + NADPH ⇌ NADH + NADP+ in the cytosol. NAD(P) transhydrogenase (B-specific) (EC 1.6.1.1), encoded by Acinetobacter_baumannii_TCDC_AB0715__.RAST.CDS.2847 or (Acinetobacter_baumannii_TCDC_AB0715__.RAST.CDS.632 or Acinetobacter_baumannii_TCDC_AB0715__.RAST.CDS.633) or Acinetobacter_baumannii_TCDC_AB0715__.RAST.CDS.634. MetaNetX MNXR3771.